A KEGG organism pathway
Organism: Corynebacterium lactis (Prokaryotes > Bacteria > Actinomycetota > Corynebacterium) (part 1 of 6)
Projected from a reference pathway through KEGG orthologs, so not all of it need apply to this organism.

Reaction sequence 1
Step 1: Acetyl-[acyl-carrier protein] + Malonyl-[acyl-carrier protein] <=> Acetoacetyl-[acp]. Acetyl-[acyl-carrier protein] + Malonyl-[acyl-carrier protein] <=> Acetoacetyl-[acp] + CO2 + Acyl-carrier protein (R04355, EC 2.3.1.-). Catalysed by fatty acid synthase, bacteria type: CLAC_03175.
Step 2: Acetoacetyl-[acp] <=> (3R)-3-Hydroxybutanoyl-[acyl-carrier protein]. (3R)-3-Hydroxybutanoyl-[acyl-carrier protein] + NADP+ <=> Acetoacetyl-[acp] + NADPH + H+ (R04533, EC 1.1.1.100, 2.3.1.-). Catalysed by 3-oxoacyl-[acyl-carrier protein] reductase: CLAC_10395; fatty acid synthase, bacteria type: CLAC_03175.
Step 3: (3R)-3-Hydroxybutanoyl-[acyl-carrier protein] <=> But-2-enoyl-[acyl-carrier protein]. (3R)-3-Hydroxybutanoyl-[acyl-carrier protein] <=> But-2-enoyl-[acyl-carrier protein] + H2O (R04428, EC 2.3.1.-). Catalysed by fatty acid synthase, bacteria type: CLAC_03175.
Step 4: But-2-enoyl-[acyl-carrier protein] <=> Butyryl-[acp]. Butyryl-[acp] + NAD+ <=> But-2-enoyl-[acyl-carrier protein] + NADH + H+ (R04429, EC 2.3.1.-). Catalysed by fatty acid synthase, bacteria type: CLAC_03175.
Step 5: Butyryl-[acp] + Malonyl-[acyl-carrier protein] <=> 3-Oxohexanoyl-[acp]. Butyryl-[acp] + Malonyl-[acyl-carrier protein] <=> 3-Oxohexanoyl-[acp] + CO2 + Acyl-carrier protein (R04952, EC 2.3.1.-). Catalysed by fatty acid synthase, bacteria type: CLAC_03175.
Step 6: 3-Oxohexanoyl-[acp] <=> (3R)-3-Hydroxyhexanoyl-[acyl-carrier protein]. (3R)-3-Hydroxyhexanoyl-[acyl-carrier protein] + NADP+ <=> 3-Oxohexanoyl-[acp] + NADPH + H+ (R04953, EC 1.1.1.100, 2.3.1.-). Catalysed by 3-oxoacyl-[acyl-carrier protein] reductase: CLAC_10395; fatty acid synthase, bacteria type: CLAC_03175.
Step 7: (3R)-3-Hydroxyhexanoyl-[acyl-carrier protein] <=> trans-Hex-2-enoyl-[acp]. (3R)-3-Hydroxyhexanoyl-[acyl-carrier protein] <=> trans-Hex-2-enoyl-[acp] + H2O (R04954, EC 2.3.1.-). Catalysed by fatty acid synthase, bacteria type: CLAC_03175.
Step 8: trans-Hex-2-enoyl-[acp] <=> Hexanoyl-[acp]. Hexanoyl-[acp] + NAD+ <=> trans-Hex-2-enoyl-[acp] + NADH + H+ (R04955, EC 2.3.1.-). Catalysed by fatty acid synthase, bacteria type: CLAC_03175.
Step 9: Hexanoyl-[acp] + Malonyl-[acyl-carrier protein] <=> 3-Oxooctanoyl-[acp]. Hexanoyl-[acp] + Malonyl-[acyl-carrier protein] <=> 3-Oxooctanoyl-[acp] + CO2 + Acyl-carrier protein (R04957, EC 2.3.1.-). Catalysed by fatty acid synthase, bacteria type: CLAC_03175.
Step 10: 3-Oxooctanoyl-[acp] <=> (3R)-3-Hydroxyoctanoyl-[acyl-carrier protein]. (3R)-3-Hydroxyoctanoyl-[acyl-carrier protein] + NADP+ <=> 3-Oxooctanoyl-[acp] + NADPH + H+ (R04536, EC 1.1.1.100, 2.3.1.-). Catalysed by 3-oxoacyl-[acyl-carrier protein] reductase: CLAC_10395; fatty acid synthase, bacteria type: CLAC_03175.
Step 11: (3R)-3-Hydroxyoctanoyl-[acyl-carrier protein] <=> trans-Oct-2-enoyl-[acp]. (3R)-3-Hydroxyoctanoyl-[acyl-carrier protein] <=> trans-Oct-2-enoyl-[acp] + H2O (R04537, EC 2.3.1.-). Catalysed by fatty acid synthase, bacteria type: CLAC_03175.
Step 12: trans-Oct-2-enoyl-[acp] <=> Octanoyl-[acp]. Octanoyl-[acp] + NAD+ <=> trans-Oct-2-enoyl-[acp] + NADH + H+ (R04958, EC 2.3.1.-). Catalysed by fatty acid synthase, bacteria type: CLAC_03175.
Step 13: Octanoyl-[acp] + Malonyl-[acyl-carrier protein] <=> 3-Oxodecanoyl-[acp]. Octanoyl-[acp] + Malonyl-[acyl-carrier protein] <=> 3-Oxodecanoyl-[acp] + CO2 + Acyl-carrier protein (R04960, EC 2.3.1.-). Catalysed by fatty acid synthase, bacteria type: CLAC_03175.
Step 14: 3-Oxodecanoyl-[acp] <=> (3R)-3-Hydroxydecanoyl-[acyl-carrier protein]. (3R)-3-Hydroxydecanoyl-[acyl-carrier protein] + NADP+ <=> 3-Oxodecanoyl-[acp] + NADPH (R04534, EC 1.1.1.100, 2.3.1.-). Catalysed by 3-oxoacyl-[acyl-carrier protein] reductase: CLAC_10395; fatty acid synthase, bacteria type: CLAC_03175.
Step 15: (3R)-3-Hydroxydecanoyl-[acyl-carrier protein] <=> trans-Dec-2-enoyl-[acp]. (3R)-3-Hydroxydecanoyl-[acyl-carrier protein] <=> trans-Dec-2-enoyl-[acp] + H2O (R04535, EC 2.3.1.-). Catalysed by fatty acid synthase, bacteria type: CLAC_03175.
Step 16: trans-Dec-2-enoyl-[acp] <=> Decanoyl-[acp]. Decanoyl-[acp] + NAD+ <=> trans-Dec-2-enoyl-[acp] + NADH + H+ (R04961, EC 2.3.1.-). Catalysed by fatty acid synthase, bacteria type: CLAC_03175.
Step 17: Decanoyl-[acp] + Malonyl-[acyl-carrier protein] <=> 3-Oxododecanoyl-[acp]. Decanoyl-[acp] + Malonyl-[acyl-carrier protein] <=> 3-Oxododecanoyl-[acp] + CO2 + Acyl-carrier protein (R04963, EC 2.3.1.-). Catalysed by fatty acid synthase, bacteria type: CLAC_03175.
Step 18: 3-Oxododecanoyl-[acp] <=> (3R)-3-Hydroxydodecanoyl-[acyl-carrier protein]. (3R)-3-Hydroxydodecanoyl-[acyl-carrier protein] + NADP+ <=> 3-Oxododecanoyl-[acp] + NADPH + H+ (R04964, EC 1.1.1.100, 2.3.1.-). Catalysed by 3-oxoacyl-[acyl-carrier protein] reductase: CLAC_10395; fatty acid synthase, bacteria type: CLAC_03175.
Step 19: (3R)-3-Hydroxydodecanoyl-[acyl-carrier protein] <=> trans-Dodec-2-enoyl-[acp]. (3R)-3-Hydroxydodecanoyl-[acyl-carrier protein] <=> trans-Dodec-2-enoyl-[acp] + H2O (R04965, EC 2.3.1.-). Catalysed by fatty acid synthase, bacteria type: CLAC_03175.
Step 20: trans-Dodec-2-enoyl-[acp] <=> Dodecanoyl-[acyl-carrier protein]. Dodecanoyl-[acyl-carrier protein] + NAD+ <=> trans-Dodec-2-enoyl-[acp] + NADH + H+ (R04724, EC 2.3.1.-). Catalysed by fatty acid synthase, bacteria type: CLAC_03175.
Step 21: Dodecanoyl-[acyl-carrier protein] + Malonyl-[acyl-carrier protein] <=> 3-Oxotetradecanoyl-[acp]. Dodecanoyl-[acyl-carrier protein] + Malonyl-[acyl-carrier protein] <=> 3-Oxotetradecanoyl-[acp] + CO2 + Acyl-carrier protein (R04726, EC 2.3.1.-). Catalysed by fatty acid synthase, bacteria type: CLAC_03175.
Step 22: 3-Oxotetradecanoyl-[acp] <=> (3R)-3-Hydroxytetradecanoyl-[acyl-carrier protein]. (3R)-3-Hydroxytetradecanoyl-[acyl-carrier protein] + NADP+ <=> 3-Oxotetradecanoyl-[acp] + NADPH + H+ (R04566, EC 1.1.1.100, 2.3.1.-). Catalysed by 3-oxoacyl-[acyl-carrier protein] reductase: CLAC_10395; fatty acid synthase, bacteria type: CLAC_03175.
Step 23: (3R)-3-Hydroxytetradecanoyl-[acyl-carrier protein] <=> trans-Tetradec-2-enoyl-[acp]. (3R)-3-Hydroxytetradecanoyl-[acyl-carrier protein] <=> trans-Tetradec-2-enoyl-[acp] + H2O (R04568, EC 2.3.1.-). Catalysed by fatty acid synthase, bacteria type: CLAC_03175.
Step 24: trans-Tetradec-2-enoyl-[acp] <=> Tetradecanoyl-[acp]. Tetradecanoyl-[acp] + NAD+ <=> trans-Tetradec-2-enoyl-[acp] + NADH + H+ (R04966, EC 2.3.1.-). Catalysed by fatty acid synthase, bacteria type: CLAC_03175.
Step 25: Tetradecanoyl-[acp] + Malonyl-[acyl-carrier protein] <=> 3-Oxohexadecanoyl-[acp]. Tetradecanoyl-[acp] + Malonyl-[acyl-carrier protein] <=> 3-Oxohexadecanoyl-[acp] + CO2 + Acyl-carrier protein (R04968, EC 2.3.1.-). Catalysed by fatty acid synthase, bacteria type: CLAC_03175.
Step 26: 3-Oxohexadecanoyl-[acp] <=> (3R)-3-Hydroxypalmitoyl-[acyl-carrier protein]. (3R)-3-Hydroxypalmitoyl-[acyl-carrier protein] + NADP+ <=> 3-Oxohexadecanoyl-[acp] + NADPH + H+ (R04543, EC 1.1.1.100, 2.3.1.-). Catalysed by 3-oxoacyl-[acyl-carrier protein] reductase: CLAC_10395; fatty acid synthase, bacteria type: CLAC_03175.
Step 27: (3R)-3-Hydroxypalmitoyl-[acyl-carrier protein] <=> trans-Hexadec-2-enoyl-[acp]. (3R)-3-Hydroxypalmitoyl-[acyl-carrier protein] <=> trans-Hexadec-2-enoyl-[acp] + H2O (R04544, EC 2.3.1.-). Catalysed by fatty acid synthase, bacteria type: CLAC_03175.
Step 28: trans-Hexadec-2-enoyl-[acp] <=> Hexadecanoyl-[acp]. Hexadecanoyl-[acp] + NAD+ <=> trans-Hexadec-2-enoyl-[acp] + NADH + H+ (R04969, EC 2.3.1.-). Catalysed by fatty acid synthase, bacteria type: CLAC_03175.

Reaction sequence 2
Step 1: Acetyl-CoA + Oxaloacetate <=> Citrate. Citrate + CoA <=> Acetyl-CoA + H2O + Oxaloacetate (R00351, EC 2.3.3.1). Catalysed by citrate synthase: gltA (CLAC_10015).
Step 2: Citrate <=> Isocitrate. Citrate <=> cis-Aconitate + H2O (R01325, EC 4.2.1.3). Catalysed by aconitate hydratase: CLAC_06300. Then: Isocitrate <=> cis-Aconitate + H2O (R01900, EC 4.2.1.3). Catalysed by aconitate hydratase: CLAC_06300. Alternatively: Citrate <=> Isocitrate (R01324, EC 4.2.1.3). Catalysed by aconitate hydratase: CLAC_06300.
Step 3: Isocitrate <=> 2-Oxoglutarate. Isocitrate + NADP+ <=> Oxalosuccinate + NADPH + H+ (R01899, EC 1.1.1.42). Catalysed by isocitrate dehydrogenase: CLAC_02450. Then: Oxalosuccinate <=> 2-Oxoglutarate + CO2 (R00268, EC 1.1.1.42). Catalysed by isocitrate dehydrogenase: CLAC_02450. Alternatively: Isocitrate + NADP+ <=> 2-Oxoglutarate + CO2 + NADPH + H+ (R00267, EC 1.1.1.42). Catalysed by isocitrate dehydrogenase: CLAC_02450.
Step 4: 2-Oxoglutarate + Enzyme N6-(lipoyl)lysine => [Dihydrolipoyllysine-residue succinyltransferase] S-succinyldihydrolipoyllysine. 2-Oxoglutarate + Thiamin diphosphate <=> 3-Carboxy-1-hydroxypropyl-ThPP + CO2 (R00621, EC 1.2.4.2). Catalysed by multifunctional 2-oxoglutarate metabolism enzyme: kgd (CLAC_04340). Then: 3-Carboxy-1-hydroxypropyl-ThPP + Enzyme N6-(lipoyl)lysine <=> [Dihydrolipoyllysine-residue succinyltransferase] S-succinyldihydrolipoyllysine + Thiamin diphosphate (R03316, EC 1.2.4.2). Catalysed by multifunctional 2-oxoglutarate metabolism enzyme: kgd. Alternatively: 2-Oxoglutarate + Enzyme N6-(lipoyl)lysine <=> [Dihydrolipoyllysine-residue succinyltransferase] S-succinyldihydrolipoyllysine + CO2 (R01700, EC 1.2.4.2). Catalysed by multifunctional 2-oxoglutarate metabolism enzyme: kgd.
Step 5: [Dihydrolipoyllysine-residue succinyltransferase] S-succinyldihydrolipoyllysine => Succinyl-CoA + Enzyme N6-(dihydrolipoyl)lysine. Succinyl-CoA + Enzyme N6-(dihydrolipoyl)lysine <=> CoA + [Dihydrolipoyllysine-residue succinyltransferase] S-succinyldihydrolipoyllysine (R02570, EC 2.3.1.61). Catalysed by multifunctional 2-oxoglutarate metabolism enzyme: kgd.
Step 6: Enzyme N6-(dihydrolipoyl)lysine <=> Enzyme N6-(lipoyl)lysine. Enzyme N6-(dihydrolipoyl)lysine + NAD+ <=> Enzyme N6-(lipoyl)lysine + NADH + H+ (R07618, EC 1.8.1.4). Catalysed by dihydrolipoyl dehydrogenase: CLAC_01215.
Step 7: Succinyl-CoA <=> Succinate. Succinyl-CoA + Acetate <=> Acetyl-CoA + Succinate (R10343, EC 2.8.3.18). Catalysed by succinyl-CoA:acetate CoA-transferase: CLAC_04820, CLAC_04830.
Step 8: Succinate <=> Fumarate. Quinone + Succinate <=> Hydroquinone + Fumarate (R02164, EC 1.3.5.1). Catalysed by succinate dehydrogenase flavoprotein subunit: sdhA (CLAC_01300); succinate dehydrogenase iron-sulfur subunit: CLAC_01305; succinate dehydrogenase cytochrome b subunit: CLAC_01295.
Step 9: Fumarate <=> (S)-Malate. (S)-Malate <=> Fumarate + H2O (R01082, EC 4.2.1.2). Catalysed by fumarate hydratase, class II: CLAC_08800.
Step 10: (S)-Malate <=> Oxaloacetate. (S)-Malate + NAD+ <=> Oxaloacetate + NADH + H+ (R00342, EC 1.1.1.37). Catalysed by malate dehydrogenase: CLAC_03650. Alternatively: (S)-Malate + Quinone <=> Oxaloacetate + Hydroquinone (R00361, EC 1.1.5.4). Catalysed by malate dehydrogenase (quinone): CLAC_05270.

Reaction sequence 3 (genes listed for only part of it)
Step 1: GTP <=> Formamidopyrimidine nucleoside triphosphate. GTP + H2O <=> Formamidopyrimidine nucleoside triphosphate (R00428, EC 3.5.4.16). Catalysed by GTP cyclohydrolase IA: CLAC_10860.
Step 2: Formamidopyrimidine nucleoside triphosphate <=> 2,5-Diaminopyrimidine nucleoside triphosphate. Formamidopyrimidine nucleoside triphosphate + H2O <=> 2,5-Diaminopyrimidine nucleoside triphosphate + Formate (R05046, EC 3.5.4.16). Catalysed by GTP cyclohydrolase IA: CLAC_10860.
Step 3: 2,5-Diaminopyrimidine nucleoside triphosphate <=> 2,5-Diamino-6-(5'-triphosphoryl-3',4'-trihydroxy-2'-oxopentyl)-amino-4-oxopyrimidine (R05048, EC 3.5.4.16). Catalysed by GTP cyclohydrolase IA: CLAC_10860.
Step 4: 2,5-Diamino-6-(5'-triphosphoryl-3',4'-trihydroxy-2'-oxopentyl)-amino-4-oxopyrimidine <=> 7,8-Dihydroneopterin 3'-triphosphate. 7,8-Dihydroneopterin 3'-triphosphate + H2O <=> 2,5-Diamino-6-(5'-triphosphoryl-3',4'-trihydroxy-2'-oxopentyl)-amino-4-oxopyrimidine (R04639, EC 3.5.4.16). Catalysed by GTP cyclohydrolase IA: CLAC_10860.
Step 5: 7,8-Dihydroneopterin 3'-triphosphate <=> Dihydroneopterin phosphate. Reaction R04638. No gene is listed for this step.
Step 6: Dihydroneopterin phosphate <=> 7,8-Dihydroneopterin. Reaction R04621. No gene is listed for this step.
* Alternative to steps 5-6: 7,8-Dihydroneopterin 3'-triphosphate <=> 7,8-Dihydroneopterin. 7,8-Dihydroneopterin 3'-triphosphate + 3 H2O <=> 7,8-Dihydroneopterin + 3 Orthophosphate (R04620, EC 3.1.3.1). Catalysed by alkaline phosphatase D: CLAC_12090.
Step 7: 7,8-Dihydroneopterin <=> 6-(Hydroxymethyl)-7,8-dihydropterin. 7,8-Dihydroneopterin <=> Glycolaldehyde + 6-(Hydroxymethyl)-7,8-dihydropterin (R03504, EC 4.1.2.25). Catalysed by 7,8-dihydroneopterin aldolase/epimerase/oxygenase: CLAC_10850.
Step 8: 6-(Hydroxymethyl)-7,8-dihydropterin <=> 6-Hydroxymethyl-7,8-dihydropterin diphosphate. ATP + 6-(Hydroxymethyl)-7,8-dihydropterin <=> AMP + 6-Hydroxymethyl-7,8-dihydropterin diphosphate (R03503, EC 2.7.6.3). Catalysed by 2-amino-4-hydroxy-6-hydroxymethyldihydropteridine diphosphokinase: CLAC_10845.
Step 9: From the product of step 7: 6-(Hydroxymethyl)-7,8-dihydropterin <=> Dihydropteroate. 6-(Hydroxymethyl)-7,8-dihydropterin + 4-Aminobenzoate <=> Dihydropteroate + H2O (R03066, EC 2.5.1.15). Catalysed by dihydropteroate synthase: CLAC_04250, CLAC_10855.
Step 10: From the product of step 8: 6-Hydroxymethyl-7,8-dihydropterin diphosphate <=> Dihydropteroate. 6-Hydroxymethyl-7,8-dihydropterin diphosphate + 4-Aminobenzoate <=> Diphosphate + Dihydropteroate (R03067, EC 2.5.1.15). Catalysed by dihydropteroate synthase: CLAC_04250, CLAC_10855.
Step 11: Dihydropteroate <=> Dihydrofolate. ATP + Dihydropteroate + L-Glutamate <=> ADP + Orthophosphate + Dihydrofolate (R02237, EC 6.3.2.12, 6.3.2.17). Catalysed by dihydrofolate synthase / folylpolyglutamate synthase: CLAC_03660.
Step 12: Dihydrofolate <=> Tetrahydrofolate. Tetrahydrofolate + NAD+ <=> Dihydrofolate + NADH + H+ (R00936, EC 1.5.1.3). Catalysed by dihydrofolate reductase: CLAC_02540. Alternatively: Tetrahydrofolate + NADP+ <=> Dihydrofolate + NADPH + H+ (R00939, EC 1.5.1.3). Catalysed by dihydrofolate reductase: CLAC_02540.

Reaction sequence 4
Step 1: 5-Phospho-alpha-D-ribose 1-diphosphate + L-Glutamine <=> 5-Phosphoribosylamine. 5-Phosphoribosylamine + Diphosphate + L-Glutamate <=> L-Glutamine + 5-Phospho-alpha-D-ribose 1-diphosphate + H2O (R01072, EC 2.4.2.14). Catalysed by amidophosphoribosyltransferase: CLAC_10295.
Step 2: 5-Phosphoribosylamine <=> 5'-Phosphoribosylglycinamide. ATP + 5-Phosphoribosylamine + Glycine <=> ADP + Orthophosphate + 5'-Phosphoribosylglycinamide (R04144, EC 6.3.4.13). Catalysed by phosphoribosylamine---glycine ligase: CLAC_10590.
Step 3: 5'-Phosphoribosylglycinamide <=> 5'-Phosphoribosyl-N-formylglycinamide. 10-Formyltetrahydrofolate + 5'-Phosphoribosylglycinamide <=> Tetrahydrofolate + 5'-Phosphoribosyl-N-formylglycinamide (R04325, EC 2.1.2.2). Catalysed by phosphoribosylglycinamide formyltransferase 1: CLAC_02605. Alternatively: Formate + ATP + 5'-Phosphoribosylglycinamide <=> ADP + Orthophosphate + 5'-Phosphoribosyl-N-formylglycinamide (R06974, EC 6.3.1.21). Catalysed by phosphoribosylglycinamide formyltransferase 2: CLAC_11115.
Step 4: 5'-Phosphoribosyl-N-formylglycinamide <=> 2-(Formamido)-N1-(5'-phosphoribosyl)acetamidine. ATP + 5'-Phosphoribosyl-N-formylglycinamide + L-Glutamine + H2O <=> ADP + Orthophosphate + 2-(Formamido)-N1-(5'-phosphoribosyl)acetamidine + L-Glutamate (R04463, EC 6.3.5.3). Catalysed by phosphoribosylformylglycinamidine synthase subunit PurS: CLAC_10340; phosphoribosylformylglycinamidine synthase subunit PurQ / glutaminase: CLAC_10335; phosphoribosylformylglycinamidine synthase subunit PurL: CLAC_10330.
Step 5: 2-(Formamido)-N1-(5'-phosphoribosyl)acetamidine <=> Aminoimidazole ribotide. ATP + 2-(Formamido)-N1-(5'-phosphoribosyl)acetamidine <=> ADP + Orthophosphate + Aminoimidazole ribotide (R04208, EC 6.3.3.1). Catalysed by phosphoribosylformylglycinamidine cyclo-ligase: CLAC_10290.
Step 6: Aminoimidazole ribotide <=> 5-Carboxyamino-1-(5-phospho-D-ribosyl)imidazole. ATP + Aminoimidazole ribotide + HCO3- <=> ADP + Orthophosphate + 5-Carboxyamino-1-(5-phospho-D-ribosyl)imidazole (R07404, EC 6.3.4.18). Catalysed by 5-(carboxyamino)imidazole ribonucleotide synthase: CLAC_09550.
Step 7: 5-Carboxyamino-1-(5-phospho-D-ribosyl)imidazole <=> 1-(5-Phospho-D-ribosyl)-5-amino-4-imidazolecarboxylate (R07405, EC 5.4.99.18). Catalysed by 5-(carboxyamino)imidazole ribonucleotide mutase: CLAC_09545.
Step 8: 1-(5-Phospho-D-ribosyl)-5-amino-4-imidazolecarboxylate <=> 1-(5'-Phosphoribosyl)-5-amino-4-(N-succinocarboxamide)-imidazole. ATP + 1-(5-Phospho-D-ribosyl)-5-amino-4-imidazolecarboxylate + L-Aspartate <=> ADP + Orthophosphate + 1-(5'-Phosphoribosyl)-5-amino-4-(N-succinocarboxamide)-imidazole (R04591, EC 6.3.2.6). Catalysed by phosphoribosylaminoimidazole-succinocarboxamide synthase: CLAC_10380.
Step 9: 1-(5'-Phosphoribosyl)-5-amino-4-(N-succinocarboxamide)-imidazole <=> 1-(5'-Phosphoribosyl)-5-amino-4-imidazolecarboxamide. 1-(5'-Phosphoribosyl)-5-amino-4-(N-succinocarboxamide)-imidazole <=> Fumarate + 1-(5'-Phosphoribosyl)-5-amino-4-imidazolecarboxamide (R04559, EC 4.3.2.2). Catalysed by adenylosuccinate lyase: CLAC_10460.
Step 10: 1-(5'-Phosphoribosyl)-5-amino-4-imidazolecarboxamide <=> 1-(5'-Phosphoribosyl)-5-formamido-4-imidazolecarboxamide. 10-Formyltetrahydrofolate + 1-(5'-Phosphoribosyl)-5-amino-4-imidazolecarboxamide <=> Tetrahydrofolate + 1-(5'-Phosphoribosyl)-5-formamido-4-imidazolecarboxamide (R04560, EC 2.1.2.3). Catalysed by phosphoribosylaminoimidazolecarboxamide formyltransferase / IMP cyclohydrolase: CLAC_02610.
Step 11: 1-(5'-Phosphoribosyl)-5-formamido-4-imidazolecarboxamide <=> IMP. IMP + H2O <=> 1-(5'-Phosphoribosyl)-5-formamido-4-imidazolecarboxamide (R01127, EC 3.5.4.10). Catalysed by phosphoribosylaminoimidazolecarboxamide formyltransferase / IMP cyclohydrolase: CLAC_02610.

Reaction sequence 5
Step 1: beta-D-Glucose 6-phosphate <=> D-Glucono-1,5-lactone 6-phosphate. beta-D-Glucose 6-phosphate + NADP+ <=> D-Glucono-1,5-lactone 6-phosphate + NADPH + H+ (R02736, EC 1.1.1.363, 1.1.1.49). Catalysed by glucose-6-phosphate 1-dehydrogenase: CLAC_06185. Alternatively: beta-D-Glucose 6-phosphate + NAD+ <=> D-Glucono-1,5-lactone 6-phosphate + NADH + H+ (R10907, EC 1.1.1.363). Catalysed by glucose-6-phosphate 1-dehydrogenase: CLAC_06185.
Step 2: D-Glucono-1,5-lactone 6-phosphate <=> 6-Phospho-D-gluconate. D-Glucono-1,5-lactone 6-phosphate + H2O <=> 6-Phospho-D-gluconate (R02035, EC 3.1.1.31). Catalysed by 6-phosphogluconolactonase: CLAC_06175.
Step 3: 6-Phospho-D-gluconate <=> D-Ribulose 5-phosphate. 6-Phospho-D-gluconate + NADP+ <=> D-Ribulose 5-phosphate + CO2 + NADPH + H+ (R01528, EC 1.1.1.44). Catalysed by 6-phosphogluconate dehydrogenase: CLAC_06660. Alternatively: 6-Phospho-D-gluconate + NAD+ <=> D-Ribulose 5-phosphate + CO2 + NADH + H+ (R10221, EC 1.1.1.343). Catalysed by 6-phosphogluconate dehydrogenase: CLAC_06660.
Step 4: D-Ribulose 5-phosphate <=> D-Xylulose 5-phosphate (R01529, EC 5.1.3.1). Catalysed by ribulose-phosphate 3-epimerase: CLAC_06100.
Step 5: From the product of step 3: D-Ribulose 5-phosphate <=> D-Ribose 5-phosphate. D-Ribose 5-phosphate <=> D-Ribulose 5-phosphate (R01056, EC 5.3.1.6). Catalysed by ribose 5-phosphate isomerase B: CLAC_03595.
Step 6: D-Ribose 5-phosphate + D-Xylulose 5-phosphate <=> Sedoheptulose 7-phosphate + D-Glyceraldehyde 3-phosphate. Sedoheptulose 7-phosphate + D-Glyceraldehyde 3-phosphate <=> D-Ribose 5-phosphate + D-Xylulose 5-phosphate (R01641, EC 2.2.1.1). Catalysed by transketolase: CLAC_06195.
Step 7: Sedoheptulose 7-phosphate + D-Glyceraldehyde 3-phosphate <=> D-Erythrose 4-phosphate + D-Fructose 6-phosphate (R08575, EC 2.2.1.2). Catalysed by transaldolase: CLAC_06190.
Step 8: D-Erythrose 4-phosphate + D-Xylulose 5-phosphate <=> D-Fructose 6-phosphate + D-Glyceraldehyde 3-phosphate. D-Fructose 6-phosphate + D-Glyceraldehyde 3-phosphate <=> D-Erythrose 4-phosphate + D-Xylulose 5-phosphate (R01067, EC 2.2.1.1). Catalysed by transketolase: CLAC_06195.
Step 9: D-Fructose 6-phosphate <=> alpha-D-Glucose 6-phosphate. alpha-D-Glucose 6-phosphate <=> D-Fructose 6-phosphate (R13199, EC 5.3.1.9). Catalysed by glucose-6-phosphate isomerase: pgi (CLAC_02560).
Step 10: alpha-D-Glucose 6-phosphate <=> beta-D-Glucose 6-phosphate (R02739, EC 5.3.1.9). Catalysed by glucose-6-phosphate isomerase: pgi.

Reaction sequence 6
Step 1: Pyruvate <=> (S)-2-Acetolactate. (S)-2-Acetolactate + CO2 <=> 2 Pyruvate (R00226, EC 2.2.1.6). Catalysed by acetolactate synthase I/II/III large subunit: CLAC_04795, CLAC_08215; acetolactate synthase I/III small subunit: CLAC_04800.
Step 2: (S)-2-Acetolactate <=> 3-Hydroxy-3-methyl-2-oxobutanoic acid (R05071, EC 1.1.1.86). Catalysed by ketol-acid reductoisomerase: CLAC_04805.
Step 3: 3-Hydroxy-3-methyl-2-oxobutanoic acid => (R)-2,3-Dihydroxy-3-methylbutanoate. (R)-2,3-Dihydroxy-3-methylbutanoate + NADP+ <=> 3-Hydroxy-3-methyl-2-oxobutanoic acid + NADPH + H+ (R04440, EC 1.1.1.86). Catalysed by ketol-acid reductoisomerase: CLAC_04805.
* Alternative to steps 2-3: (S)-2-Acetolactate => (R)-2,3-Dihydroxy-3-methylbutanoate. (R)-2,3-Dihydroxy-3-methylbutanoate + NADP+ <=> (S)-2-Acetolactate + NADPH + H+ (R04439, EC 1.1.1.86). Catalysed by ketol-acid reductoisomerase: CLAC_04805.
Step 4: (R)-2,3-Dihydroxy-3-methylbutanoate <=> 3-Methyl-2-oxobutanoic acid. (R)-2,3-Dihydroxy-3-methylbutanoate <=> 3-Methyl-2-oxobutanoic acid + H2O (R04441, EC 4.2.1.9). Catalysed by dihydroxy-acid dehydratase: CLAC_04780.
Step 5: 3-Methyl-2-oxobutanoic acid <=> L-Valine. L-Valine + 2-Oxoglutarate <=> 3-Methyl-2-oxobutanoic acid + L-Glutamate (R01214, EC 2.6.1.42). Catalysed by branched-chain amino acid aminotransferase: CLAC_08080.
Step 6: New starting compound: 2-Oxobutanoate <=> (S)-2-Aceto-2-hydroxybutanoate. Pyruvate + 2-Oxobutanoate <=> (S)-2-Aceto-2-hydroxybutanoate + CO2 (R08648, EC 2.2.1.6). Catalysed by acetolactate synthase I/II/III large subunit: CLAC_04795, CLAC_08215; acetolactate synthase I/III small subunit: CLAC_04800.
Step 7: (S)-2-Aceto-2-hydroxybutanoate <=> (R)-3-Hydroxy-3-methyl-2-oxopentanoate (R05069, EC 1.1.1.86). Catalysed by ketol-acid reductoisomerase: CLAC_04805.
Step 8: (R)-3-Hydroxy-3-methyl-2-oxopentanoate => (R)-2,3-Dihydroxy-3-methylpentanoate. (R)-2,3-Dihydroxy-3-methylpentanoate + NADP+ <=> (R)-3-Hydroxy-3-methyl-2-oxopentanoate + NADPH + H+ (R05068, EC 1.1.1.86). Catalysed by ketol-acid reductoisomerase: CLAC_04805.
Step 9: (R)-2,3-Dihydroxy-3-methylpentanoate <=> (S)-3-Methyl-2-oxopentanoic acid. (R)-2,3-Dihydroxy-3-methylpentanoate <=> (S)-3-Methyl-2-oxopentanoic acid + H2O (R05070, EC 4.2.1.9). Catalysed by dihydroxy-acid dehydratase: CLAC_04780.
Step 10: (S)-3-Methyl-2-oxopentanoic acid <=> L-Isoleucine. L-Isoleucine + 2-Oxoglutarate <=> (S)-3-Methyl-2-oxopentanoic acid + L-Glutamate (R02199, EC 2.6.1.42). Catalysed by branched-chain amino acid aminotransferase: CLAC_08080.

Reaction sequence 7
Step 1: alpha-D-Glucose <=> alpha-D-Glucose 6-phosphate. ATP + alpha-D-Glucose <=> ADP + alpha-D-Glucose 6-phosphate (R01786, EC 2.7.1.2). Catalysed by glucokinase: CLAC_07980. Alternatively: Polyphosphate + alpha-D-Glucose <=> Polyphosphate + alpha-D-Glucose 6-phosphate (R02189, EC 2.7.1.63). Catalysed by polyphosphate glucokinase: CLAC_05695.
Step 2: alpha-D-Glucose 6-phosphate <=> D-Fructose 6-phosphate. Reaction R13199 (pgi), as in step 9 of reaction sequence 5.
Step 3: D-Fructose 6-phosphate <=> D-Fructose 1,6-bisphosphate. ATP + D-Fructose 6-phosphate <=> ADP + D-Fructose 1,6-bisphosphate (R00756, EC 2.7.1.11). Catalysed by ATP-dependent phosphofructokinase / diphosphate-dependent phosphofructokinase: CLAC_04745.
Step 4: D-Fructose 1,6-bisphosphate <=> Glycerone phosphate + D-Glyceraldehyde 3-phosphate (R01068, EC 4.1.2.13). Catalysed by fructose-bisphosphate aldolase, class I: CLAC_11210.
Step 5: Glycerone phosphate <=> D-Glyceraldehyde 3-phosphate. D-Glyceraldehyde 3-phosphate <=> Glycerone phosphate (R01015, EC 5.3.1.1). Catalysed by triosephosphate isomerase (TIM): CLAC_06160.
Step 6: D-Glyceraldehyde 3-phosphate <=> 3-Phospho-D-glyceroyl phosphate. D-Glyceraldehyde 3-phosphate + Orthophosphate + NAD+ <=> 3-Phospho-D-glyceroyl phosphate + NADH + H+ (R01061, EC 1.2.1.12). Catalysed by glyceraldehyde 3-phosphate dehydrogenase (phosphorylating): gapA (CLAC_06150), CLAC_09050.
Step 7: 3-Phospho-D-glyceroyl phosphate <=> 3-Phospho-D-glycerate. ATP + 3-Phospho-D-glycerate <=> ADP + 3-Phospho-D-glyceroyl phosphate (R01512, EC 2.7.2.3). Catalysed by phosphoglycerate kinase: pgk (CLAC_06155).
Step 8: 3-Phospho-D-glycerate <=> 2-Phospho-D-glycerate. 2-Phospho-D-glycerate <=> 3-Phospho-D-glycerate (R01518, EC 5.4.2.11). Catalysed by 2,3-bisphosphoglycerate-dependent phosphoglycerate mutase: gpmA (CLAC_01365).
Step 9: 2-Phospho-D-glycerate <=> Phosphoenolpyruvate. 2-Phospho-D-glycerate <=> Phosphoenolpyruvate + H2O (R00658, EC 4.2.1.11). Catalysed by enolase 1/2/3: eno (CLAC_08975).
Step 10: Phosphoenolpyruvate <=> Pyruvate. ATP + Pyruvate <=> ADP + Phosphoenolpyruvate (R00200, EC 2.7.1.40). Catalysed by pyruvate kinase: CLAC_07530, CLAC_12050.

Reaction sequence 8
Step 1: L-Aspartate <=> 4-Phospho-L-aspartate. ATP + L-Aspartate <=> ADP + 4-Phospho-L-aspartate (R00480, EC 2.7.2.4). Catalysed by aspartate kinase: CLAC_00865.
Step 2: 4-Phospho-L-aspartate <=> L-Aspartate 4-semialdehyde. L-Aspartate 4-semialdehyde + Orthophosphate + NADP+ <=> 4-Phospho-L-aspartate + NADPH + H+ (R02291, EC 1.2.1.11). Catalysed by aspartate-semialdehyde dehydrogenase: CLAC_00870.
Step 3: L-Aspartate 4-semialdehyde <=> (2S,4S)-4-Hydroxy-2,3,4,5-tetrahydrodipicolinate. L-Aspartate 4-semialdehyde + Pyruvate <=> (2S,4S)-4-Hydroxy-2,3,4,5-tetrahydrodipicolinate + H2O (R10147, EC 4.3.3.7). Catalysed by 4-hydroxy-tetrahydrodipicolinate synthase: CLAC_05415.
Step 4: (2S,4S)-4-Hydroxy-2,3,4,5-tetrahydrodipicolinate <=> 2,3,4,5-Tetrahydrodipicolinate. 2,3,4,5-Tetrahydrodipicolinate + NAD+ + H2O <=> (2S,4S)-4-Hydroxy-2,3,4,5-tetrahydrodipicolinate + NADH + H+ (R04198, EC 1.17.1.8). Catalysed by 4-hydroxy-tetrahydrodipicolinate reductase: CLAC_05405. Alternatively: 2,3,4,5-Tetrahydrodipicolinate + NADP+ + H2O <=> (2S,4S)-4-Hydroxy-2,3,4,5-tetrahydrodipicolinate + NADPH + H+ (R04199, EC 1.17.1.8). Catalysed by 4-hydroxy-tetrahydrodipicolinate reductase: CLAC_05405.
Step 5: 2,3,4,5-Tetrahydrodipicolinate <=> N-Succinyl-2-L-amino-6-oxoheptanedioate. Succinyl-CoA + 2,3,4,5-Tetrahydrodipicolinate + H2O <=> CoA + N-Succinyl-2-L-amino-6-oxoheptanedioate (R04365, EC 2.3.1.117). Catalysed by 2,3,4,5-tetrahydropyridine-2,6-dicarboxylate N-succinyltransferase: CLAC_04220, CLAC_04230.
Step 6: N-Succinyl-2-L-amino-6-oxoheptanedioate <=> N-Succinyl-LL-2,6-diaminoheptanedioate. N-Succinyl-LL-2,6-diaminoheptanedioate + 2-Oxoglutarate <=> N-Succinyl-2-L-amino-6-oxoheptanedioate + L-Glutamate (R04475, EC 2.6.1.17). Catalysed by acetylornithine/N-succinyldiaminopimelate aminotransferase: argD (CLAC_07035); N-succinyldiaminopimelate aminotransferase: CLAC_07165.
Step 7: N-Succinyl-LL-2,6-diaminoheptanedioate <=> LL-2,6-Diaminoheptanedioate. N-Succinyl-LL-2,6-diaminoheptanedioate + H2O <=> Succinate + LL-2,6-Diaminoheptanedioate (R02734, EC 3.5.1.18). Catalysed by succinyl-diaminopimelate desuccinylase: CLAC_04240.
Step 8: LL-2,6-Diaminoheptanedioate <=> meso-2,6-Diaminoheptanedioate (R02735, EC 5.1.1.7). Catalysed by diaminopimelate epimerase: CLAC_05515.
Step 9: meso-2,6-Diaminoheptanedioate <=> L-Lysine. meso-2,6-Diaminoheptanedioate <=> L-Lysine + CO2 (R00451, EC 4.1.1.20). Catalysed by diaminopimelate decarboxylase: CLAC_04515.

Reaction sequence 9 (genes listed for only part of it)
Step 1: L-Aspartate <=> 4-Phospho-L-aspartate. Reaction R00480 (CLAC_00865), as in step 1 of reaction sequence 8.
Step 2: 4-Phospho-L-aspartate <=> L-Aspartate 4-semialdehyde. Reaction R02291 (CLAC_00870), as in step 2 of reaction sequence 8.
Step 3: L-Aspartate 4-semialdehyde <=> L-Homoserine. L-Homoserine + NAD+ <=> L-Aspartate 4-semialdehyde + NADH + H+ (R01773, EC 1.1.1.3). Catalysed by homoserine dehydrogenase: CLAC_04520. Alternatively: L-Homoserine + NADP+ <=> L-Aspartate 4-semialdehyde + NADPH + H+ (R01775, EC 1.1.1.3). Catalysed by homoserine dehydrogenase: CLAC_04520.
Step 4: L-Homoserine <=> O-Succinyl-L-homoserine. Succinyl-CoA + L-Homoserine <=> CoA + O-Succinyl-L-homoserine (R01777, EC 2.3.1.46). Catalysed by homoserine O-acetyltransferase/O-succinyltransferase: CLAC_02430.
Step 5: O-Succinyl-L-homoserine <=> L-Cystathionine. O-Succinyl-L-homoserine + L-Cysteine <=> L-Cystathionine + Succinate (R03260, EC 2.5.1.48). Catalysed by cystathionine gamma-synthase: CLAC_00205.
Step 6: From the product of step 3: L-Homoserine <=> O-Phospho-L-homoserine. ATP + L-Homoserine <=> ADP + O-Phospho-L-homoserine (R01771, EC 2.7.1.39). Catalysed by homoserine kinase: CLAC_04525.
Step 7: O-Phospho-L-homoserine <=> L-Cystathionine. Reaction R13363. No gene is listed for this step.
Step 8: L-Cystathionine <=> L-Homocysteine. L-Cystathionine + H2O <=> L-Homocysteine + Ammonia + Pyruvate (R01286, EC 4.4.1.13). Catalysed by cysteine-S-conjugate beta-lyase: CLAC_08645.
Step 9: L-Homocysteine <=> L-Methionine. 5-Methyltetrahydrofolate + L-Homocysteine <=> Tetrahydrofolate + L-Methionine (R00946, EC 2.1.1.13). Catalysed by 5-methyltetrahydrofolate--homocysteine methyltransferase: CLAC_06430. Alternatively: 5-Methyltetrahydropteroyltri-L-glutamate + L-Homocysteine <=> Tetrahydropteroyltri-L-glutamate + L-Methionine (R04405, EC 2.1.1.14). Catalysed by 5-methyltetrahydropteroyltriglutamate--homocysteine methyltransferase: CLAC_10925.

The pathway described above: Metabolic pathways - Corynebacterium lactis
KEGG pathway clw01100
Class: Pathway map
